Branched chain amino acid metabolism (valine, leucine, and isoleucine) in Saccharomyces cerevisiae
Subsystem of Lahtvee2016 - Automatically generated model for S. cerevisiae - ref2 (BioModels MODEL1511100019), a genome-scale metabolic model of Saccharomyces cerevisiae. It holds 11 reactions.

1. Branched-chain-amino-acid aminotransferase, cytosolic, EC 2.6.1.42
   L-glutamate + 3-methyl-2-oxopentanoate ⇌ 2-oxoglutarate + L-isoleucine  (cytosol)

2. Branched-chain-amino-acid aminotransferase, cytosolic, EC 2.6.1.42
   (R)-3-methyl-2-oxobutanoate + L-glutamate ⇌ L-valine + 2-oxoglutarate  (cytosol)

3. Branched-chain-amino-acid aminotransferase, cytosolic, EC 2.6.1.42
   L-glutamate + 4-methyl-2-oxopentanoate ⇌ 2-oxoglutarate + L-leucine  (cytosol)

4. 3-isopropylmalate dehydrogenase, EC 1.1.1.85
   NAD(+) + 2-isopropylmalate → NADH + 4-methyl-2-oxopentanoate + CO2  (cytosol)

5. Acetolactate synthase catalytic subunit, mitochondrial, EC 2.2.1.6
   pyruvate + 2-oxobutanoate → acetohydroxybutyrate + CO2  (mitochondria)

6. Ketol-acid reductoisomerase, mitochondrial, EC 1.1.1.86
   NADPH + acetohydroxybutyrate → NADP(+) + (2R,3R)-2,3-dihydroxy-3-methylpentanoate  (mitochondria)

7. Dihydroxy-acid dehydratase, mitochondrial, EC 4.2.1.9
   (2R,3R)-2,3-dihydroxy-3-methylpentanoate → 3-methyl-2-oxopentanoate + H2O  (mitochondria)

8. Acetolactate synthase catalytic subunit, mitochondrial, EC 2.2.1.6
   2 pyruvate → 2-acetolactate + CO2  (mitochondria)

9. Ketol-acid reductoisomerase, mitochondrial, EC 1.1.1.86
   NADPH + 2-acetolactate → NADP(+) + (R)-3-hydroxy-3-methyl-2-oxobutanoate  (mitochondria)

10. Dihydroxy-acid dehydratase, mitochondrial, EC 4.2.1.9
   (R)-3-hydroxy-3-methyl-2-oxobutanoate → (R)-3-methyl-2-oxobutanoate + H2O  (mitochondria)

11. 2-isopropylmalate synthase, EC 2.3.3.13
   acetyl-CoA + (R)-3-methyl-2-oxobutanoate + H2O → CoA + 2-isopropylmalate  (mitochondria)